Pathway: Biosynthesis of secondary metabolites - Thalassovita mediterranea (part 1 of 2)
KEGG pathway tmd01110
Organism: Thalassovita mediterranea (Prokaryotes > Bacteria > Alphaproteobacteria > Thalassovita)
The steps and any description are KEGG's general ones. This genome's genes are matched to them by orthology.
Class: Pathway map

Valine/isoleucine biosynthesis, pyruvate => valine / 2-oxobutanoate => isoleucine (module M00019, complete in this genome)
1) Pyruvate <=> (S)-2-Acetolactate. (S)-2-Acetolactate + CO2 <=> 2 Pyruvate (R00226, EC 2.2.1.6). Catalysed by acetolactate synthase I/II/III large subunit: KUV46_02650, KUV46_09795; acetolactate synthase I/III small subunit: ilvN (KUV46_02645).
2) (S)-2-Acetolactate <=> 3-Hydroxy-3-methyl-2-oxobutanoic acid (R05071, EC 1.1.1.86). Catalysed by ketol-acid reductoisomerase: ilvC (KUV46_02630).
3) 3-Hydroxy-3-methyl-2-oxobutanoic acid <=> (R)-2,3-Dihydroxy-3-methylbutanoate. (R)-2,3-Dihydroxy-3-methylbutanoate + NADP+ <=> 3-Hydroxy-3-methyl-2-oxobutanoic acid + NADPH + H+ (R04440, EC 1.1.1.86). Catalysed by ketol-acid reductoisomerase: ilvC.
  Alternative to steps 2-3: (S)-2-Acetolactate => (R)-2,3-Dihydroxy-3-methylbutanoate. (R)-2,3-Dihydroxy-3-methylbutanoate + NADP+ <=> (S)-2-Acetolactate + NADPH + H+ (R04439, EC 1.1.1.86). Catalysed by ketol-acid reductoisomerase: ilvC.
4) (R)-2,3-Dihydroxy-3-methylbutanoate <=> 3-Methyl-2-oxobutanoic acid. (R)-2,3-Dihydroxy-3-methylbutanoate <=> 3-Methyl-2-oxobutanoic acid + H2O (R04441, EC 4.2.1.9). Catalysed by dihydroxy-acid dehydratase: ilvD (KUV46_12595).
5) 3-Methyl-2-oxobutanoic acid <=> L-Valine. L-Valine + 2-Oxoglutarate <=> 3-Methyl-2-oxobutanoic acid + L-Glutamate (R01214, EC 2.6.1.42). Catalysed by branched-chain amino acid aminotransferase: KUV46_07310, KUV46_09505.
6) New starting compound: 2-Oxobutanoate <=> (S)-2-Aceto-2-hydroxybutanoate. Pyruvate + 2-Oxobutanoate <=> (S)-2-Aceto-2-hydroxybutanoate + CO2 (R08648, EC 2.2.1.6). Catalysed by acetolactate synthase I/II/III large subunit: KUV46_02650, KUV46_09795; acetolactate synthase I/III small subunit: ilvN.
7) (S)-2-Aceto-2-hydroxybutanoate <=> (R)-3-Hydroxy-3-methyl-2-oxopentanoate (R05069, EC 1.1.1.86). Catalysed by ketol-acid reductoisomerase: ilvC.
8) (R)-3-Hydroxy-3-methyl-2-oxopentanoate <=> (R)-2,3-Dihydroxy-3-methylpentanoate. (R)-2,3-Dihydroxy-3-methylpentanoate + NADP+ <=> (R)-3-Hydroxy-3-methyl-2-oxopentanoate + NADPH + H+ (R05068, EC 1.1.1.86). Catalysed by ketol-acid reductoisomerase: ilvC.
9) (R)-2,3-Dihydroxy-3-methylpentanoate <=> (S)-3-Methyl-2-oxopentanoic acid. (R)-2,3-Dihydroxy-3-methylpentanoate <=> (S)-3-Methyl-2-oxopentanoic acid + H2O (R05070, EC 4.2.1.9). Catalysed by dihydroxy-acid dehydratase: ilvD.
10) (S)-3-Methyl-2-oxopentanoic acid <=> L-Isoleucine. L-Isoleucine + 2-Oxoglutarate <=> (S)-3-Methyl-2-oxopentanoic acid + L-Glutamate (R02199, EC 2.6.1.42). Catalysed by branched-chain amino acid aminotransferase: KUV46_07310, KUV46_09505.

Shikimate pathway, phosphoenolpyruvate + erythrose-4P => chorismate (module M00022, complete in this genome)
1) Phosphoenolpyruvate + D-Erythrose 4-phosphate <=> 2-Dehydro-3-deoxy-D-arabino-heptonate 7-phosphate. Phosphoenolpyruvate + D-Erythrose 4-phosphate + H2O <=> 2-Dehydro-3-deoxy-D-arabino-heptonate 7-phosphate + Orthophosphate (R01826, EC 2.5.1.54). Catalysed by 3-deoxy-7-phosphoheptulonate synthase: KUV46_13895.
2) 2-Dehydro-3-deoxy-D-arabino-heptonate 7-phosphate <=> 3-Dehydroquinate. 2-Dehydro-3-deoxy-D-arabino-heptonate 7-phosphate <=> 3-Dehydroquinate + Orthophosphate (R03083, EC 4.2.3.4). Catalysed by 3-dehydroquinate synthase: aroB (KUV46_04995).
3) 3-Dehydroquinate <=> 3-Dehydroshikimate. 3-Dehydroquinate <=> 3-Dehydroshikimate + H2O (R03084, EC 4.2.1.10). Catalysed by 3-dehydroquinate dehydratase II: KUV46_14420.
4) 3-Dehydroshikimate <=> Shikimate. Shikimate + NADP+ <=> 3-Dehydroshikimate + NADPH + H+ (R02413, EC 1.1.1.25). Catalysed by shikimate dehydrogenase: aroE (KUV46_05795).
5) Shikimate <=> Shikimate 3-phosphate. ATP + Shikimate <=> ADP + Shikimate 3-phosphate (R02412, EC 2.7.1.71). Catalysed by shikimate kinase: KUV46_04990.
6) Shikimate 3-phosphate <=> 5-O-(1-Carboxyvinyl)-3-phosphoshikimate. Phosphoenolpyruvate + Shikimate 3-phosphate <=> Orthophosphate + 5-O-(1-Carboxyvinyl)-3-phosphoshikimate (R03460, EC 2.5.1.19). Catalysed by 3-phosphoshikimate 1-carboxyvinyltransferase: aroA (KUV46_07035).
7) 5-O-(1-Carboxyvinyl)-3-phosphoshikimate <=> Chorismate. 5-O-(1-Carboxyvinyl)-3-phosphoshikimate <=> Chorismate + Orthophosphate (R01714, EC 4.2.3.5). Catalysed by chorismate synthase: aroC (KUV46_11220).

Tryptophan biosynthesis, chorismate => tryptophan (module M00023, complete in this genome)
1) Chorismate <=> Anthranilate. Chorismate + Ammonia <=> Anthranilate + Pyruvate + H2O (R00985, EC 4.1.3.27). Catalysed by anthranilate synthase component I: trpE (KUV46_13495); anthranilate synthase component II: KUV46_13500. Alternatively: Chorismate + L-Glutamine <=> Anthranilate + Pyruvate + L-Glutamate (R00986, EC 4.1.3.27). Catalysed by anthranilate synthase component I: trpE; anthranilate synthase component II: KUV46_13500.
2) Anthranilate <=> N-(5-Phospho-D-ribosyl)anthranilate. N-(5-Phospho-D-ribosyl)anthranilate + Diphosphate <=> Anthranilate + 5-Phospho-alpha-D-ribose 1-diphosphate (R01073, EC 2.4.2.18). Catalysed by anthranilate phosphoribosyltransferase: trpD (KUV46_13510).
3) N-(5-Phospho-D-ribosyl)anthranilate <=> 1-(2-Carboxyphenylamino)-1-deoxy-D-ribulose 5-phosphate (R03509, EC 5.3.1.24). Catalysed by phosphoribosylanthranilate isomerase: KUV46_06315.
4) 1-(2-Carboxyphenylamino)-1-deoxy-D-ribulose 5-phosphate <=> Indoleglycerol phosphate. 1-(2-Carboxyphenylamino)-1-deoxy-D-ribulose 5-phosphate <=> Indoleglycerol phosphate + CO2 + H2O (R03508, EC 4.1.1.48). Catalysed by indole-3-glycerol phosphate synthase: trpC (KUV46_13515).
5) Indoleglycerol phosphate <=> L-Tryptophan. L-Serine + Indoleglycerol phosphate <=> L-Tryptophan + D-Glyceraldehyde 3-phosphate + H2O (R02722, EC 4.2.1.20). Catalysed by tryptophan synthase alpha chain: trpA (KUV46_06330); tryptophan synthase beta chain: trpB (KUV46_06320).

Threonine biosynthesis, aspartate => homoserine => threonine (module M00018, complete in this genome)
1) L-Aspartate <=> 4-Phospho-L-aspartate. ATP + L-Aspartate <=> ADP + 4-Phospho-L-aspartate (R00480, EC 2.7.2.4). Catalysed by aspartate kinase: KUV46_03410, KUV46_08270.
2) 4-Phospho-L-aspartate <=> L-Aspartate 4-semialdehyde. L-Aspartate 4-semialdehyde + Orthophosphate + NADP+ <=> 4-Phospho-L-aspartate + NADPH + H+ (R02291, EC 1.2.1.11). Catalysed by aspartate-semialdehyde dehydrogenase: KUV46_06035.
3) L-Aspartate 4-semialdehyde <=> L-Homoserine. L-Homoserine + NAD+ <=> L-Aspartate 4-semialdehyde + NADH + H+ (R01773, EC 1.1.1.3). Catalysed by homoserine dehydrogenase: KUV46_13790. Alternatively: L-Homoserine + NADP+ <=> L-Aspartate 4-semialdehyde + NADPH + H+ (R01775, EC 1.1.1.3). Catalysed by homoserine dehydrogenase: KUV46_13790.
4) L-Homoserine <=> O-Phospho-L-homoserine. ATP + L-Homoserine <=> ADP + O-Phospho-L-homoserine (R01771, EC 2.7.1.39). Catalysed by homoserine kinase type II: thrB (KUV46_00115).
5) O-Phospho-L-homoserine <=> L-Threonine. O-Phospho-L-homoserine + H2O <=> L-Threonine + Orthophosphate (R01466, EC 4.2.3.1). Catalysed by threonine synthase: thrC (KUV46_14030).

Leucine biosynthesis, 2-oxoisovalerate => 2-oxoisocaproate (module M00432, complete in this genome)
1) 3-Methyl-2-oxobutanoic acid + Acetyl-CoA <=> alpha-Isopropylmalate. alpha-Isopropylmalate + CoA <=> Acetyl-CoA + 3-Methyl-2-oxobutanoic acid + H2O (R01213, EC 2.3.3.13). Catalysed by 2-isopropylmalate synthase: KUV46_02585.
2) alpha-Isopropylmalate <=> (2R,3S)-3-Isopropylmalate. alpha-Isopropylmalate <=> 2-Isopropylmaleate + H2O (R03968, EC 4.2.1.33). Catalysed by 3-isopropylmalate/(R)-2-methylmalate dehydratase large subunit: leuC (KUV46_06065); 3-isopropylmalate/(R)-2-methylmalate dehydratase small subunit: leuD (KUV46_06050). Then: (2R,3S)-3-Isopropylmalate <=> 2-Isopropylmaleate + H2O (R04001, EC 4.2.1.33). Catalysed by 3-isopropylmalate/(R)-2-methylmalate dehydratase large subunit: leuC; 3-isopropylmalate/(R)-2-methylmalate dehydratase small subunit: leuD.
3) (2R,3S)-3-Isopropylmalate => 4-Methyl-2-oxopentanoate. (2R,3S)-3-Isopropylmalate + NAD+ <=> (2S)-2-Isopropyl-3-oxosuccinate + NADH + H+ (R04426, EC 1.1.1.85). Catalysed by 3-isopropylmalate dehydrogenase: leuB (KUV46_06045). Then: 4-Methyl-2-oxopentanoate + CO2 <=> (2S)-2-Isopropyl-3-oxosuccinate (R01652). Non-enzymatic.

dTDP-L-Rha biosynthesis, Glc-1P => dTDP-L-Rha (module M00793, complete in this genome)
1) D-Glucose 1-phosphate <=> dTDP-glucose. dTTP + D-Glucose 1-phosphate <=> Diphosphate + dTDP-glucose (R02328, EC 2.7.7.24). Catalysed by glucose-1-phosphate thymidylyltransferase: rfbA (KUV46_07795).
2) dTDP-glucose <=> dTDP-4-oxo-6-deoxy-D-glucose. dTDP-glucose <=> dTDP-4-oxo-6-deoxy-D-glucose + H2O (R06513, EC 4.2.1.46). Catalysed by dTDP-glucose 4,6-dehydratase: rfbB (KUV46_07790).
3) dTDP-4-oxo-6-deoxy-D-glucose <=> dTDP-4-dehydro-beta-L-rhamnose (R06514, EC 5.1.3.13). Catalysed by dTDP-4-dehydrorhamnose 3,5-epimerase: rfbC (KUV46_07805).
4) dTDP-4-dehydro-beta-L-rhamnose <=> dTDP-L-rhamnose. dTDP-L-rhamnose + NADP+ <=> dTDP-4-dehydro-beta-L-rhamnose + NADPH + H+ (R02777, EC 1.1.1.133). Catalysed by dTDP-4-dehydrorhamnose reductase: KUV46_07800.

Cysteine biosynthesis, serine => cysteine (module M00021, complete in this genome)
1) L-Serine <=> O-Acetyl-L-serine. L-Serine + Acetyl-CoA <=> O-Acetyl-L-serine + CoA (R00586, EC 2.3.1.30). Catalysed by serine O-acetyltransferase: cysE (KUV46_10070).
2) O-Acetyl-L-serine + Hydrogen sulfide <=> L-Cysteine. O-Acetyl-L-serine + Hydrogen sulfide <=> L-Cysteine + Acetate (R00897, EC 2.5.1.47). Catalysed by cysteine synthase: KUV46_07025, KUV46_13100.

Histidine biosynthesis, PRPP => histidine (module M00026, partly present)
1) 5-Phospho-alpha-D-ribose 1-diphosphate <=> 1-(5-Phospho-D-ribosyl)-ATP. 1-(5-Phospho-D-ribosyl)-ATP + Diphosphate <=> ATP + 5-Phospho-alpha-D-ribose 1-diphosphate (R01071, EC 2.4.2.17). Catalysed by ATP phosphoribosyltransferase: hisG (KUV46_11330); ATP phosphoribosyltransferase regulatory subunit: KUV46_11325.
2) 1-(5-Phospho-D-ribosyl)-ATP <=> Phosphoribosyl-AMP. 1-(5-Phospho-D-ribosyl)-ATP + H2O <=> Phosphoribosyl-AMP + Diphosphate (R04035, EC 3.6.1.31). Catalysed by phosphoribosyl-ATP pyrophosphohydrolase: hisE (KUV46_05760).
3) Phosphoribosyl-AMP <=> 5-(5-Phospho-D-ribosylaminoformimino)-1-(5-phosphoribosyl)-imidazole-4-carboxamide. Phosphoribosyl-AMP + H2O <=> 5-(5-Phospho-D-ribosylaminoformimino)-1-(5-phosphoribosyl)-imidazole-4-carboxamide (R04037, EC 3.5.4.19). Catalysed by phosphoribosyl-AMP cyclohydrolase: hisI (KUV46_03880).
4) 5-(5-Phospho-D-ribosylaminoformimino)-1-(5-phosphoribosyl)-imidazole-4-carboxamide <=> N-(5'-Phospho-D-1'-ribulosylformimino)-5-amino-1-(5''-phospho-D-ribosyl)-4-imidazolecarboxamide (R04640, EC 5.3.1.16). Catalysed by phosphoribosylformimino-5-aminoimidazole carboxamide ribotide isomerase: hisA (KUV46_05750).
5) N-(5'-Phospho-D-1'-ribulosylformimino)-5-amino-1-(5''-phospho-D-ribosyl)-4-imidazolecarboxamide <=> D-erythro-1-(Imidazol-4-yl)glycerol 3-phosphate. N-(5'-Phospho-D-1'-ribulosylformimino)-5-amino-1-(5''-phospho-D-ribosyl)-4-imidazolecarboxamide + L-Glutamine <=> D-erythro-1-(Imidazol-4-yl)glycerol 3-phosphate + 1-(5'-Phosphoribosyl)-5-amino-4-imidazolecarboxamide + L-Glutamate (R04558, EC 4.3.2.10). Catalysed by imidazole glycerol-phosphate synthase subunit HisF: hisF (KUV46_05755); imidazole glycerol-phosphate synthase subunit HisH: hisH (KUV46_05745).
6) D-erythro-1-(Imidazol-4-yl)glycerol 3-phosphate <=> 3-(Imidazol-4-yl)-2-oxopropyl phosphate. D-erythro-1-(Imidazol-4-yl)glycerol 3-phosphate <=> 3-(Imidazol-4-yl)-2-oxopropyl phosphate + H2O (R03457, EC 4.2.1.19). Catalysed by imidazoleglycerol-phosphate dehydratase: hisB (KUV46_05735).
7) 3-(Imidazol-4-yl)-2-oxopropyl phosphate <=> L-Histidinol phosphate. L-Histidinol phosphate + 2-Oxoglutarate <=> 3-(Imidazol-4-yl)-2-oxopropyl phosphate + L-Glutamate (R03243, EC 2.6.1.9). Catalysed by histidinol-phosphate aminotransferase: hisC (KUV46_03935).
8) L-Histidinol phosphate <=> L-Histidinol. Reaction R03013. No gene is listed for this step.
9) L-Histidinol <=> L-Histidinal. L-Histidinol + NAD+ <=> L-Histidinal + NADH + H+ (R03012, EC 1.1.1.23). Catalysed by histidinol dehydrogenase: hisD (KUV46_11790).
10) L-Histidinal <=> L-Histidine. L-Histidinal + H2O + NAD+ <=> L-Histidine + NADH + H+ (R01163, EC 1.1.1.23). Catalysed by histidinol dehydrogenase: hisD.

Riboflavin biosynthesis, plants and bacteria, GTP => riboflavin/FMN/FAD (module M00125, partly present)
1) GTP <=> 2,5-Diamino-6-(5-phospho-D-ribosylamino)pyrimidin-4(3H)-one. GTP + 4 H2O <=> Formate + 2,5-Diamino-6-(5-phospho-D-ribosylamino)pyrimidin-4(3H)-one + 2 Orthophosphate (R00425, EC 3.5.4.25). Catalysed by 3,4-dihydroxy 2-butanone 4-phosphate synthase / GTP cyclohydrolase II: ribB (KUV46_13200).
2) 2,5-Diamino-6-(5-phospho-D-ribosylamino)pyrimidin-4(3H)-one <=> 5-Amino-6-(5'-phosphoribosylamino)uracil. 2,5-Diamino-6-(5-phospho-D-ribosylamino)pyrimidin-4(3H)-one + H2O <=> 5-Amino-6-(5'-phosphoribosylamino)uracil + Ammonia (R03459, EC 3.5.4.26). Catalysed by diaminohydroxyphosphoribosylaminopyrimidine deaminase / 5-amino-6-(5-phosphoribosylamino)uracil reductase: KUV46_13210.
3) 5-Amino-6-(5'-phosphoribosylamino)uracil <=> 5-Amino-6-(5'-phospho-D-ribitylamino)uracil. 5-Amino-6-(5'-phospho-D-ribitylamino)uracil + NADP+ <=> 5-Amino-6-(5'-phosphoribosylamino)uracil + NADPH + H+ (R03458, EC 1.1.1.193). Catalysed by diaminohydroxyphosphoribosylaminopyrimidine deaminase / 5-amino-6-(5-phosphoribosylamino)uracil reductase: KUV46_13210.
4) 5-Amino-6-(5'-phospho-D-ribitylamino)uracil <=> 5-Amino-6-(1-D-ribitylamino)uracil. Reaction R07280. No gene is listed for this step.
5) New starting compound: D-Ribulose 5-phosphate <=> L-3,4-Dihydroxybutan-2-one 4-phosphate. D-Ribulose 5-phosphate <=> L-3,4-Dihydroxybutan-2-one 4-phosphate + Formate (R07281, EC 4.1.99.12). Catalysed by 3,4-dihydroxy 2-butanone 4-phosphate synthase / GTP cyclohydrolase II: ribB.
6) 5-Amino-6-(1-D-ribitylamino)uracil + L-3,4-Dihydroxybutan-2-one 4-phosphate <=> 6,7-Dimethyl-8-(D-ribityl)lumazine. 5-Amino-6-(1-D-ribitylamino)uracil + L-3,4-Dihydroxybutan-2-one 4-phosphate <=> 6,7-Dimethyl-8-(D-ribityl)lumazine + 2 H2O + Orthophosphate (R04457, EC 2.5.1.78). Catalysed by 6,7-dimethyl-8-ribityllumazine synthase: ribH (KUV46_13195).
7) 6,7-Dimethyl-8-(D-ribityl)lumazine <=> Riboflavin. 2 6,7-Dimethyl-8-(D-ribityl)lumazine <=> Riboflavin + 5-Amino-6-(1-D-ribitylamino)uracil (R00066, EC 2.5.1.9). Catalysed by riboflavin synthase: KUV46_13205.
8) Riboflavin <=> FMN. ATP + Riboflavin <=> ADP + FMN (R00549, EC 2.7.1.26). Catalysed by riboflavin kinase / FMN adenylyltransferase: ribF (KUV46_02505).
9) FMN <=> FAD. ATP + FMN <=> Diphosphate + FAD (R00161, EC 2.7.7.2). Catalysed by riboflavin kinase / FMN adenylyltransferase: ribF.

Heme biosynthesis, plants and bacteria, glutamate => heme (module M00121, partly present)
1) L-Glutamate <=> L-Glutamyl-tRNA(Glu). tRNA(Glu) + L-Glutamate + ATP <=> L-Glutamyl-tRNA(Glu) + Diphosphate + AMP (R05578, EC 6.1.1.17). Catalysed by glutamyl-tRNA synthetase: gltX (KUV46_13530), gltX (KUV46_13855).
2) L-Glutamyl-tRNA(Glu) <=> (S)-4-Amino-5-oxopentanoate. Reaction R04109. No gene is listed for this step.
3) (S)-4-Amino-5-oxopentanoate <=> 5-Aminolevulinate. Reaction R02272. No gene is listed for this step.
4) 5-Aminolevulinate <=> Porphobilinogen. 2 5-Aminolevulinate <=> Porphobilinogen + 2 H2O (R00036, EC 4.2.1.24). Catalysed by porphobilinogen synthase: hemB (KUV46_12765).
5) Porphobilinogen <=> Hydroxymethylbilane. 4 Porphobilinogen + H2O <=> Hydroxymethylbilane + 4 Ammonia (R00084, EC 2.5.1.61). Catalysed by hydroxymethylbilane synthase: hemC (KUV46_06590).
6) Hydroxymethylbilane <=> Uroporphyrinogen III. Hydroxymethylbilane <=> Uroporphyrinogen III + H2O (R03165, EC 4.2.1.75). Catalysed by uroporphyrinogen-III synthase: KUV46_06585.
7) Uroporphyrinogen III <=> Coproporphyrinogen III. Uroporphyrinogen III <=> Coproporphyrinogen III + 4 CO2 (R03197, EC 4.1.1.37). Catalysed by uroporphyrinogen decarboxylase: hemE (KUV46_05810).
8) Coproporphyrinogen III <=> Protoporphyrinogen IX. Coproporphyrinogen III + Oxygen <=> Protoporphyrinogen IX + 2 CO2 + 2 H2O (R03220, EC 1.3.3.3). Catalysed by coproporphyrinogen III oxidase: hemF (KUV46_01905). Alternatively: Coproporphyrinogen III + 2 S-Adenosyl-L-methionine <=> Protoporphyrinogen IX + 2 CO2 + 2 L-Methionine + 2 5'-Deoxyadenosine (R06895, EC 1.3.98.3). Catalysed by oxygen-independent coproporphyrinogen III oxidase: hemN (KUV46_03190).
9) Protoporphyrinogen IX => Protoporphyrin. Protoporphyrinogen IX + 3 Acceptor <=> Protoporphyrin + 3 Reduced acceptor (R12605, EC 1.3.99.-). Catalysed by protoporphyrinogen IX oxidase: KUV46_05815.
10) Protoporphyrin <=> Heme. Protoporphyrin + Fe2+ <=> Heme + 2 H+ (R00310, EC 4.98.1.1). Catalysed by protoporphyrin/coproporphyrin ferrochelatase: hemH (KUV46_02800).

C5 isoprenoid biosynthesis, non-mevalonate pathway (module M00096, partly present)
1) D-Glyceraldehyde 3-phosphate + Pyruvate <=> 1-Deoxy-D-xylulose 5-phosphate. Pyruvate + D-Glyceraldehyde 3-phosphate <=> 1-Deoxy-D-xylulose 5-phosphate + CO2 (R05636, EC 2.2.1.7). Catalysed by 1-deoxy-D-xylulose-5-phosphate synthase: dxs (KUV46_12225).
2) 1-Deoxy-D-xylulose 5-phosphate <=> 2-C-Methyl-D-erythritol 4-phosphate. 2-C-Methyl-D-erythritol 4-phosphate + NADP+ <=> 1-Deoxy-D-xylulose 5-phosphate + NADPH + H+ (R05688, EC 1.1.1.267). Catalysed by 1-deoxy-D-xylulose-5-phosphate reductoisomerase: dxr (KUV46_13575).
3) 2-C-Methyl-D-erythritol 4-phosphate <=> 4-(Cytidine 5'-diphospho)-2-C-methyl-D-erythritol. 2-C-Methyl-D-erythritol 4-phosphate + CTP <=> 4-(Cytidine 5'-diphospho)-2-C-methyl-D-erythritol + Diphosphate (R05633, EC 2.7.7.60). Catalysed by 2-C-methyl-D-erythritol 4-phosphate cytidylyltransferase / 2-C-methyl-D-erythritol 2,4-cyclodiphosphate synthase: KUV46_13375.
4) 4-(Cytidine 5'-diphospho)-2-C-methyl-D-erythritol <=> 2-Phospho-4-(cytidine 5'-diphospho)-2-C-methyl-D-erythritol. 4-(Cytidine 5'-diphospho)-2-C-methyl-D-erythritol + ATP <=> 2-Phospho-4-(cytidine 5'-diphospho)-2-C-methyl-D-erythritol + ADP (R05634, EC 2.7.1.148). Catalysed by 4-diphosphocytidyl-2-C-methyl-D-erythritol kinase: KUV46_01155.
5) 2-Phospho-4-(cytidine 5'-diphospho)-2-C-methyl-D-erythritol <=> 2-C-Methyl-D-erythritol 2,4-cyclodiphosphate. 2-Phospho-4-(cytidine 5'-diphospho)-2-C-methyl-D-erythritol <=> 2-C-Methyl-D-erythritol 2,4-cyclodiphosphate + CMP (R05637, EC 4.6.1.12). Catalysed by 2-C-methyl-D-erythritol 4-phosphate cytidylyltransferase / 2-C-methyl-D-erythritol 2,4-cyclodiphosphate synthase: KUV46_13375.
6) 2-C-Methyl-D-erythritol 2,4-cyclodiphosphate <=> 1-Hydroxy-2-methyl-2-butenyl 4-diphosphate. 2-C-Methyl-D-erythritol 2,4-cyclodiphosphate + 2 Reduced ferredoxin <=> 1-Hydroxy-2-methyl-2-butenyl 4-diphosphate + H2O + 2 Oxidized ferredoxin (R08689, EC 1.17.7.1). Catalysed by (E)-4-hydroxy-3-methylbut-2-enyl-diphosphate synthase: ispG (KUV46_06925). Alternatively: 1-Hydroxy-2-methyl-2-butenyl 4-diphosphate + H2O + Oxidized flavodoxin <=> 2-C-Methyl-D-erythritol 2,4-cyclodiphosphate + Reduced flavodoxin (R10859, EC 1.17.7.3). Catalysed by (E)-4-hydroxy-3-methylbut-2-enyl-diphosphate synthase: ispG.
7) 1-Hydroxy-2-methyl-2-butenyl 4-diphosphate <=> Isopentenyl diphosphate. 1-Hydroxy-2-methyl-2-butenyl 4-diphosphate + 2 Reduced ferredoxin + 2 H+ <=> Isopentenyl diphosphate + 2 Oxidized ferredoxin + H2O (R05884, EC 1.17.7.4). Catalysed by 4-hydroxy-3-methylbut-2-en-1-yl diphosphate reductase: ispH (KUV46_09610).
8) Isopentenyl diphosphate <=> Dimethylallyl diphosphate. Reaction R01123. No gene is listed for this step.

Lysine biosynthesis, DAP aminotransferase pathway, aspartate => lysine (module M00527, partly present)
1) L-Aspartate <=> 4-Phospho-L-aspartate. Reaction R00480 (KUV46_03410, KUV46_08270), as in step 1 of module M00018.
2) 4-Phospho-L-aspartate <=> L-Aspartate 4-semialdehyde. Reaction R02291 (KUV46_06035), as in step 2 of module M00018.
3) L-Aspartate 4-semialdehyde <=> (2S,4S)-4-Hydroxy-2,3,4,5-tetrahydrodipicolinate. L-Aspartate 4-semialdehyde + Pyruvate <=> (2S,4S)-4-Hydroxy-2,3,4,5-tetrahydrodipicolinate + H2O (R10147, EC 4.3.3.7). Catalysed by 4-hydroxy-tetrahydrodipicolinate synthase: dapA (KUV46_00465).
4) (2S,4S)-4-Hydroxy-2,3,4,5-tetrahydrodipicolinate <=> 2,3,4,5-Tetrahydrodipicolinate. 2,3,4,5-Tetrahydrodipicolinate + NAD+ + H2O <=> (2S,4S)-4-Hydroxy-2,3,4,5-tetrahydrodipicolinate + NADH + H+ (R04198, EC 1.17.1.8). Catalysed by 4-hydroxy-tetrahydrodipicolinate reductase: dapB (KUV46_02055). Alternatively: 2,3,4,5-Tetrahydrodipicolinate + NADP+ + H2O <=> (2S,4S)-4-Hydroxy-2,3,4,5-tetrahydrodipicolinate + NADPH + H+ (R04199, EC 1.17.1.8). Catalysed by 4-hydroxy-tetrahydrodipicolinate reductase: dapB.
5) 2,3,4,5-Tetrahydrodipicolinate <=> LL-2,6-Diaminoheptanedioate. Reaction R07613. No gene is listed for this step.
6) LL-2,6-Diaminoheptanedioate <=> meso-2,6-Diaminoheptanedioate (R02735, EC 5.1.1.7). Catalysed by diaminopimelate epimerase: dapF (KUV46_05975).
7) meso-2,6-Diaminoheptanedioate <=> L-Lysine. meso-2,6-Diaminoheptanedioate <=> L-Lysine + CO2 (R00451, EC 4.1.1.20). Catalysed by diaminopimelate decarboxylase: lysA (KUV46_05950).

Siroheme biosynthesis, glutamyl-tRNA => siroheme (module M00846, partly present)
1) L-Glutamyl-tRNA(Glu) <=> (S)-4-Amino-5-oxopentanoate. Reaction R04109. No gene is listed for this step.
2) (S)-4-Amino-5-oxopentanoate <=> 5-Aminolevulinate. Reaction R02272. No gene is listed for this step.
3) 5-Aminolevulinate <=> Porphobilinogen. Reaction R00036 (hemB), as in step 4 of module M00121.
4) Porphobilinogen <=> Hydroxymethylbilane. Reaction R00084 (hemC), as in step 5 of module M00121.
5) Hydroxymethylbilane <=> Uroporphyrinogen III. Reaction R03165 (KUV46_06585), as in step 6 of module M00121.
6) Uroporphyrinogen III <=> Precorrin 2. 2 S-Adenosyl-L-methionine + Uroporphyrinogen III <=> 2 S-Adenosyl-L-homocysteine + Precorrin 2 (R03194, EC 2.1.1.107). Catalysed by uroporphyrin-III C-methyltransferase / precorrin-2 dehydrogenase / sirohydrochlorin ferrochelatase: cysG (KUV46_00660).
7) Precorrin 2 <=> Sirohydrochlorin. Precorrin 2 + NAD+ <=> Sirohydrochlorin + NADH + H+ (R03947, EC 1.3.1.76). Catalysed by uroporphyrin-III C-methyltransferase / precorrin-2 dehydrogenase / sirohydrochlorin ferrochelatase: cysG.
8) Sirohydrochlorin <=> Siroheme. Siroheme + 2 H+ <=> Fe2+ + Sirohydrochlorin (R02864, EC 4.99.1.4). Catalysed by uroporphyrin-III C-methyltransferase / precorrin-2 dehydrogenase / sirohydrochlorin ferrochelatase: cysG.

Ubiquinone biosynthesis, prokaryotes, chorismate (+ polyprenyl-PP) => ubiquinol (module M00117, partly present)
1) Chorismate <=> 4-Hydroxybenzoate. Reaction R01302. No gene is listed for this step.
2) 4-Hydroxybenzoate + all-trans-Polyprenyl diphosphate <=> 4-Hydroxy-3-polyprenylbenzoate. all-trans-Polyprenyl diphosphate + 4-Hydroxybenzoate <=> 4-Hydroxy-3-polyprenylbenzoate + Diphosphate (R05000, EC 2.5.1.39). Catalysed by 4-hydroxybenzoate polyprenyltransferase: KUV46_14110.
3) 4-Hydroxy-3-polyprenylbenzoate <=> 2-Polyprenylphenol. Reaction R04985. No gene is listed for this step.
4) 2-Polyprenylphenol <=> 2-Polyprenyl-6-hydroxyphenol. Reaction R08768. No gene is listed for this step.
5) 2-Polyprenyl-6-hydroxyphenol <=> 2-Polyprenyl-6-methoxyphenol. 2-Polyprenyl-6-hydroxyphenol + S-Adenosyl-L-methionine <=> 2-Polyprenyl-6-methoxyphenol + S-Adenosyl-L-homocysteine (R08769, EC 2.1.1.222). Catalysed by 2-polyprenyl-6-hydroxyphenyl methylase / 3-demethylubiquinone-9 3-methyltransferase: ubiG (KUV46_08265).
6) 2-Polyprenyl-6-methoxyphenol <=> 2-Methoxy-6-all-trans-polyprenyl-1,4-benzoquinol. 2-Polyprenyl-6-methoxyphenol + Oxygen <=> 2-Methoxy-6-all-trans-polyprenyl-1,4-benzoquinol + H2O (R12658, EC 1.14.13.-). Catalysed by 2-octaprenyl-6-methoxyphenol hydroxylase: KUV46_06185.
7) 2-Methoxy-6-all-trans-polyprenyl-1,4-benzoquinol <=> 5-Methoxy-2-methyl-3-(all-trans-polyprenyl)benzene-1,4-diol. S-Adenosyl-L-methionine + 2-Methoxy-6-all-trans-polyprenyl-1,4-benzoquinol <=> S-Adenosyl-L-homocysteine + 5-Methoxy-2-methyl-3-(all-trans-polyprenyl)benzene-1,4-diol (R09737, EC 2.1.1.201). Catalysed by demethylmenaquinone methyltransferase / 2-methoxy-6-polyprenyl-1,4-benzoquinol methylase: ubiE (KUV46_07855).
8) 5-Methoxy-2-methyl-3-(all-trans-polyprenyl)benzene-1,4-diol <=> 3-Demethylubiquinol. Reaction R12067. No gene is listed for this step.
9) 3-Demethylubiquinol <=> Ubiquinol. S-Adenosyl-L-methionine + 3-Demethylubiquinol <=> S-Adenosyl-L-homocysteine + Ubiquinol (R12657, EC 2.1.1.64). Catalysed by 2-polyprenyl-6-hydroxyphenyl methylase / 3-demethylubiquinone-9 3-methyltransferase: ubiG.

Ornithine-ammonia cycle (module M00978, partly present)
1) Ammonia <=> L-Glutamine. ATP + L-Glutamate + Ammonia <=> ADP + Orthophosphate + L-Glutamine (R00253, EC 6.3.1.2). Catalysed by glutamine synthetase: glnA (KUV46_12830).
2) L-Glutamine <=> Carbamoyl phosphate. 2 ATP + L-Glutamine + HCO3- + H2O <=> 2 ADP + Orthophosphate + L-Glutamate + Carbamoyl phosphate (R00575, EC 6.3.5.5). Catalysed by carbamoyl-phosphate synthase large subunit: carB (KUV46_01785); carbamoyl-phosphate synthase small subunit: carA (KUV46_01720).
3) Carbamoyl phosphate <=> L-Citrulline. Carbamoyl phosphate + L-Ornithine <=> Orthophosphate + L-Citrulline (R01398, EC 2.1.3.3). Catalysed by ornithine carbamoyltransferase: argF (KUV46_11395).
4) L-Citrulline <=> N-(L-Arginino)succinate. ATP + L-Citrulline + L-Aspartate <=> AMP + Diphosphate + N-(L-Arginino)succinate (R01954, EC 6.3.4.5). Catalysed by argininosuccinate synthase: KUV46_08945.
5) N-(L-Arginino)succinate <=> L-Arginine. N-(L-Arginino)succinate <=> Fumarate + L-Arginine (R01086, EC 4.3.2.1). Catalysed by argininosuccinate lyase: argH (KUV46_05940).
6) L-Arginine <=> CO2 + Ammonia. Reaction R13308. No gene is listed for this step.

Glyoxylate cycle (module M00012, partly present)
1) Acetyl-CoA + Oxaloacetate <=> Citrate. Citrate + CoA <=> Acetyl-CoA + H2O + Oxaloacetate (R00351, EC 2.3.3.1). Catalysed by citrate synthase: gltA (KUV46_13535).
2) Citrate <=> cis-Aconitate. Citrate <=> cis-Aconitate + H2O (R01325, EC 4.2.1.3). Catalysed by aconitate hydratase: acnA (KUV46_03835).
3) cis-Aconitate <=> Isocitrate. Isocitrate <=> cis-Aconitate + H2O (R01900, EC 4.2.1.3). Catalysed by aconitate hydratase: acnA.
4) Isocitrate <=> Glyoxylate. Reaction R00479. No gene is listed for this step.
5) Acetyl-CoA + Glyoxylate => (S)-Malate. Reaction R00472 or R00473 then R10612. No gene is listed for this step.
6) (S)-Malate <=> Oxaloacetate. (S)-Malate + NAD+ <=> Oxaloacetate + NADH + H+ (R00342, EC 1.1.1.37). Catalysed by malate dehydrogenase: KUV46_11225.

Pantothenate biosynthesis, valine/L-aspartate => pantothenate (module M00119, partly present)
1) L-Valine <=> 3-Methyl-2-oxobutanoic acid. Reaction R01214 (KUV46_07310, KUV46_09505), as in step 5 of module M00019.
2) 3-Methyl-2-oxobutanoic acid <=> 2-Dehydropantoate. 5,10-Methylenetetrahydrofolate + 3-Methyl-2-oxobutanoic acid + H2O <=> Tetrahydrofolate + 2-Dehydropantoate (R01226, EC 2.1.2.11). Catalysed by 3-methyl-2-oxobutanoate hydroxymethyltransferase: panB (KUV46_14820).
3) 2-Dehydropantoate <=> (R)-Pantoate. Reaction R02472. No gene is listed for this step.
4) New starting compound: L-Aspartate <=> beta-Alanine. L-Aspartate <=> beta-Alanine + CO2 (R00489, EC 4.1.1.11). Catalysed by aspartate 1-decarboxylase: KUV46_01630.
5) (R)-Pantoate + beta-Alanine <=> Pantothenate. ATP + (R)-Pantoate + beta-Alanine <=> AMP + Diphosphate + Pantothenate (R02473, EC 6.3.2.1). Catalysed by pantoate--beta-alanine ligase: panC (KUV46_00700).

Phenylalanine biosynthesis, chorismate => phenylpyruvate => phenylalanine (module M00024, partly present)
1) Chorismate <=> Prephenate (R01715, EC 5.4.99.5). Catalysed by chorismate mutase: KUV46_03995.
2) Prephenate <=> Phenylpyruvate. Prephenate <=> Phenylpyruvate + H2O + CO2 (R01373, EC 4.2.1.51). Catalysed by prephenate dehydratase: KUV46_02665.
3) Phenylpyruvate <=> L-Phenylalanine. L-Phenylalanine + 2-Oxoglutarate <=> Phenylpyruvate + L-Glutamate (R00694, EC 2.6.1.1, 2.6.1.9). Catalysed by aspartate aminotransferase: KUV46_04370; histidinol-phosphate aminotransferase: hisC.

C10-C20 isoprenoid biosynthesis, bacteria (module M00364, partly present)
1) Dimethylallyl diphosphate + Isopentenyl diphosphate <=> Geranyl diphosphate. Dimethylallyl diphosphate + Isopentenyl diphosphate <=> Diphosphate + Geranyl diphosphate (R01658, EC 2.5.1.1). Catalysed by farnesyl diphosphate synthase: KUV46_12220.
2) Geranyl diphosphate + Isopentenyl diphosphate <=> trans,trans-Farnesyl diphosphate. Geranyl diphosphate + Isopentenyl diphosphate <=> Diphosphate + trans,trans-Farnesyl diphosphate (R02003, EC 2.5.1.10). Catalysed by farnesyl diphosphate synthase: KUV46_12220.
3) trans,trans-Farnesyl diphosphate + Isopentenyl diphosphate <=> Geranylgeranyl diphosphate. Reaction R02061. No gene is listed for this step.

Further reactions
  Geranylgeranyl diphosphate <=> Prephytoene diphosphate. 2 Geranylgeranyl diphosphate <=> Diphosphate + Prephytoene diphosphate (R02065, EC 2.5.1.32). Catalysed by 15-cis-phytoene synthase: KUV46_14320.
  Prephytoene diphosphate <=> 15-cis-Phytoene. Prephytoene diphosphate <=> Diphosphate + 15-cis-Phytoene (R04218, EC 2.5.1.32). Catalysed by 15-cis-phytoene synthase: KUV46_14320.
  Acetyl-CoA <=> Acetoacetyl-CoA. 2 Acetyl-CoA <=> CoA + Acetoacetyl-CoA (R00238, EC 2.3.1.9). Catalysed by acetyl-CoA C-acetyltransferase: KUV46_00005, KUV46_01325, KUV46_02050, KUV46_03015, KUV46_04245, KUV46_08800, KUV46_12260.
  2-Phosphoglycolate <=> Glycolate. 2-Phosphoglycolate + H2O <=> Glycolate + Orthophosphate (R01334, EC 3.1.3.18). Catalysed by phosphoglycolate phosphatase: KUV46_00980, KUV46_13915.
  Hydrogen peroxide <=> Oxygen. 2 Hydrogen peroxide <=> Oxygen + 2 H2O (R00009, EC 1.11.1.6). Catalysed by catalase: KUV46_01370.
  Glycine <=> L-Serine. 5,10-Methylenetetrahydrofolate + Glycine + H2O <=> Tetrahydrofolate + L-Serine (R00945, EC 2.1.2.1). Catalysed by glycine hydroxymethyltransferase: KUV46_13220.
  Hydroxypyruvate <=> D-Glycerate. D-Glycerate + NAD+ <=> Hydroxypyruvate + NADH + H+ (R01388, EC 1.1.1.26). Catalysed by glyoxylate reductase: KUV46_07060.
  D-Glycerate <=> 3-Phospho-D-glycerate. ATP + D-Glycerate <=> ADP + 3-Phospho-D-glycerate (R01514, EC 2.7.1.31). Catalysed by D-glycerate 3-kinase: KUV46_01985.
  Glycine <=> Ammonia. Glycine + Tetrahydrofolate + NAD+ <=> 5,10-Methylenetetrahydrofolate + Ammonia + CO2 + NADH + H+ (R01221, EC 1.4.1.27). Catalysed by glycine cleavage system P protein (glycine dehydrogenase) subunit 1: gcvPA (KUV46_01280); glycine cleavage system P protein (glycine dehydrogenase) subunit 2: gcvPB (KUV46_01270); dihydrolipoyl dehydrogenase: lpdA (KUV46_03985), KUV46_06795, lpdA (KUV46_13435); glycine cleavage system T protein (aminomethyltransferase): gcvT (KUV46_01290); glycine cleavage system H protein: gcvH (KUV46_01285).
  Demethylmenaquinol <=> Menaquinol. Demethylmenaquinol + S-Adenosyl-L-methionine <=> Menaquinol + S-Adenosyl-L-homocysteine (R09736, EC 2.1.1.163). Catalysed by demethylmenaquinone methyltransferase / 2-methoxy-6-polyprenyl-1,4-benzoquinol methylase: ubiE.
  3,4-Dihydroxy-L-phenylalanine <=> 4,5-seco-Dopa. 3,4-Dihydroxy-L-phenylalanine + Oxygen <=> 4,5-seco-Dopa (R08836, EC 1.13.11.-). Catalysed by 4,5-DOPA dioxygenase extradiol: ygiD (KUV46_00570).
  D-Fructose 6-phosphate <=> D-Mannose 6-phosphate. D-Mannose 6-phosphate <=> D-Fructose 6-phosphate (R00772, EC 5.3.1.8). Catalysed by mannose-1-phosphate guanylyltransferase / mannose-6-phosphate isomerase: cpsB (KUV46_07810).
  D-Mannose 6-phosphate <=> D-Mannose 1-phosphate (R01818, EC 5.4.2.8). Catalysed by phosphomannomutase / phosphoglucomutase: KUV46_05685.
  D-Mannose 1-phosphate <=> GDP-mannose. GTP + D-Mannose 1-phosphate <=> Diphosphate + GDP-mannose (R00885, EC 2.7.7.13). Catalysed by mannose-1-phosphate guanylyltransferase / mannose-6-phosphate isomerase: cpsB.
  Glycine <=> 5-Aminolevulinate. Succinyl-CoA + Glycine <=> 5-Aminolevulinate + CoA + CO2 (R00830, EC 2.3.1.37). Catalysed by 5-aminolevulinate synthase: hemA (KUV46_13225).
  Anthraniloyl-CoA <=> 2-Methylquinolin-4-ol. Anthraniloyl-CoA + 2 Malonyl-CoA <=> 2-Methylquinolin-4-ol + 3 CO2 + 3 CoA (R12049, EC 2.3.1.-). Catalysed by acyl carrier protein: KUV46_14715.
  Indoleglycerol phosphate <=> Indole. Indoleglycerol phosphate <=> Indole + D-Glyceraldehyde 3-phosphate (R02340, EC 4.2.1.20). Catalysed by tryptophan synthase alpha chain: trpA; tryptophan synthase beta chain: trpB.
  L-Methionine <=> S-Adenosyl-L-methionine. Orthophosphate + Diphosphate + S-Adenosyl-L-methionine <=> ATP + L-Methionine + H2O (R00177, EC 2.5.1.6). Catalysed by S-adenosylmethionine synthetase: metK (KUV46_07215).
  L-Tryptophan <=> Tryptamine. L-Tryptophan <=> Tryptamine + CO2 (R00685, EC 4.1.1.105, 4.1.1.28). Catalysed by aromatic-L-amino-acid/L-tryptophan decarboxylase: KUV46_14135.
  L-Arogenate <=> L-Tyrosine. L-Arogenate + NAD+ <=> L-Tyrosine + CO2 + NADH + H+ (R00732, EC 1.3.1.43). Catalysed by cyclohexadieny/prephenate dehydrogenase: KUV46_03940.
  L-Arogenate <=> L-Phenylalanine. L-Arogenate <=> L-Phenylalanine + H2O + CO2 (R00691, EC 4.2.1.51). Catalysed by prephenate dehydratase: KUV46_02665.
  L-Glutamate + L-Cysteine => gamma-L-Glutamyl-L-cysteine. ATP + L-Glutamate + L-Cysteine <=> ADP + Orthophosphate + gamma-L-Glutamyl-L-cysteine (R00894, EC 6.3.2.2). Catalysed by glutamate---cysteine ligase: KUV46_14095.
  L-Histidine => Hercynine. L-Histidine + 3 S-Adenosyl-L-methionine + H+ <=> Hercynine + 3 S-Adenosyl-L-homocysteine (R01169, EC 2.1.1.44). Catalysed by L-histidine Nalpha-methyltransferase: egtD (KUV46_00795).
